One subsystem of KBase model GCF_000091465.1, a genome-scale metabolic model of Vibrio atlanticus: 15 reactions and 15 genes.
The model file names no subsystems; reactions are grouped by the subsystem or pathway that their identifiers have in BiGG, VMH, KEGG or MetaCyc, so a group may be only a fragment of its pathway.

- NADH + H+ + Dihydrobiopterin <-> NAD + Tetrahydrobiopterin in the cytosol. 5,6,7,8-tetrahydrobiopterin:NAD+ oxidoreductase (EC 1.5.1.34, 1.6.99.7), encoded by VS_RS21480.
- NADPH + H+ + Dihydrobiopterin <-> NADP + Tetrahydrobiopterin in the cytosol. 5,6,7,8-tetrahydrobiopterin:NADP+ oxidoreductase (EC 1.5.1.34), encoded by VS_RS21480.
- L-Glutamine + Chorismate <-> L-Glutamate + ADC in the cytosol. chorismate:L-glutamine aminotransferase (EC 2.6.1.85), encoded by VS_RS13455 or VS_RS09215 or VS_RS08400.
- ATP + L-Glutamate + Dihydropteroate -> ADP + Phosphate + H+ + Dihydrofolate in the cytosol. 7,8-dihydropteroate:L-glutamate ligase (ADP-forming) (EC 6.3.2.12, 6.3.2.17), encoded by VS_RS04205.
- ATP + L-Glutamate + Tetrahydrofolate -> ADP + Phosphate + H+ + THF-L-glutamate in the cytosol. Tetrahydrofolate:L-glutamate gamma-ligase (ADP-forming) (EC 6.3.2.17), encoded by VS_RS04205.
- ADC -> Pyruvate + H+ + ABEE in the cytosol. 4-amino-4-deoxychorismate pyruvate-lyase (EC 4.1.3.38), encoded by VS_RS04780.
- ABEE + 2-Amino-4-hydroxy-6-hydroxymethyl-7-8-dihydropteridinediphosphate -> PPi + H+ + Dihydropteroate in the cytosol. 2-amino-4-hydroxy-6-hydroxymethyl-7,8-dihydropteridine-diphosphate:4-aminobenzoate 2-amino-4-hydroxydihydropteridine-6-methenyltransferase (EC 2.5.1.15), encoded by VS_RS11710.
- ABEE + 6-hydroxymethyl dihydropterin <-> H2O + Dihydropteroate in the cytosol. 2-amino-4-hydroxy-6-hydroxymethyl-7,8-dihydropteridine:4-aminobenzoate 2-amino-4-hydroxydihydropteridine-6-methenyltransferase (EC 2.5.1.15), encoded by VS_RS11710.
- H2O + GTP -> Formamidopyrimidine nucleoside triphosphate in the cytosol. GTP 8,9-hydrolase (EC 3.5.4.16), encoded by VS_RS17125 and VS_RS08165.
- H2O + Formamidopyrimidine nucleoside triphosphate <-> Formate + H+ + 2,5-Diaminopyrimidine nucleoside triphosphate in the cytosol. formamidopyrimidine nucleoside triphosphate amidohydrolase (EC 3.5.4.16), encoded by VS_RS17125 and VS_RS08165.
- 2,5-Diaminopyrimidine nucleoside triphosphate <-> 2,5-Diamino-6-(5'-triphosphoryl-3',4'-trihydroxy-2'-oxopentyl)- amino-4-oxopyrimidine in the cytosol. 2,5-Diaminopyrimidine nucleoside triphosphate mutase (EC 3.5.4.16), encoded by VS_RS17125 and VS_RS08165.
- 2,5-Diamino-6-(5'-triphosphoryl-3',4'-trihydroxy-2'-oxopentyl)- amino-4-oxopyrimidine -> H2O + 7,8-Dihydroneopterin 3'-triphosphate in the cytosol. 2-Amino-4-hydroxy-6-(erythro-1,2,3-trihydroxypropyl) dihydropteridine triphosphate hydrolase (EC 3.5.4.16), encoded by VS_RS17125 and VS_RS08165.
- 3 H2O + 7,8-Dihydroneopterin 3'-triphosphate -> 3 Phosphate + 3 H+ + Dihydroneopterin in the cytosol. 2-Amino-4-hydroxy-6-(erythro-1,2,3-trihydroxypropyl) dihydropteridine triphosphate phosphohydrolase (alkaline optimum) (EC 3.1.3.1), encoded by VS_RS18890 and VS_RS04285.
- Dihydroneopterin <-> Glycolaldehyde + 6-hydroxymethyl dihydropterin in the cytosol. 2-amino-4-hydroxy-6-(D-erythro-1,2,3-trihydroxypropyl)-7,8-dihydropteridine glycolaldehyde-lyase (EC 4.1.2.25), encoded by VS_RS01875.
- ATP + 6-hydroxymethyl dihydropterin <-> AMP + H+ + 2-Amino-4-hydroxy-6-hydroxymethyl-7-8-dihydropteridinediphosphate in the cytosol. ATP:2-amino-4-hydroxy-6-hydroxymethyl-7,8-dihydropteridine 6'-pyrophosphotransferase (EC 2.7.6.3), encoded by VS_RS01880 and VS_RS08155 and VS_RS11920.

Subsystem: Folate biosynthesis